Transport, Outer Membrane Porin in an organism or community that the file does not name (part 1 of 2)
Subsystem of iSDY_1059 (pascalaldo/bigg_models_data), a genome-scale metabolic model of an organism or community that the file does not name. It holds 271 reactions and 3 genes.

- (R)-Propane-1,2-diol [extracellular space] <=> (R)-Propane-1,2-diol [periplasm]. (R)-Propane-1,2-diol transport via diffusion (extracellular to periplasm), encoded by SDY_2328 or SDY_0861.
- (S)-Propane-1,2-diol [extracellular space] <=> (S)-Propane-1,2-diol [periplasm]. (S)-Propane-1,2-diol transport via diffusion (extracellular to periplasm), encoded by SDY_2328 or SDY_0861.
- 2',3'-Cyclic AMP [extracellular space] <=> 2',3'-Cyclic AMP [periplasm]. 23cAMP transport via diffusion (extracellular to periplasm), encoded by SDY_2328 or SDY_0861.
- 2',3'-Cyclic CMP [extracellular space] <=> 2',3'-Cyclic CMP [periplasm]. 23cCMP transport via diffusion (extracellular to periplasm), encoded by SDY_2328 or SDY_0861.
- 2',3'-Cyclic GMP [extracellular space] <=> 2',3'-Cyclic GMP [periplasm]. 23cGMP transport via diffusion (extracellular to periplasm), encoded by SDY_2328 or SDY_0861.
- 2',3'-Cyclic UMP [extracellular space] <=> 2',3'-Cyclic UMP [periplasm]. 23cUMP transport via diffusion (extracellular to periplasm), encoded by SDY_2328 or SDY_0861.
- 2,3-diaminopropionate [extracellular space] <=> 2,3-diaminopropionate [periplasm]. 2,3-diaminopropionate transport via diffusion, encoded by SDY_2328 or SDY_0861.
- meso-2,6-Diaminoheptanedioate [extracellular space] <=> meso-2,6-Diaminoheptanedioate [periplasm]. meso-2,6-Diaminoheptanedioate transport via diffusion (extracellular to periplasm), encoded by SDY_2328 or SDY_0861.
- 3,4-Dihydroxyphenylacetaldehyde [extracellular space] <=> 3,4-Dihydroxyphenylacetaldehyde [periplasm]. dihydroxyphenylacetaldehyde transport via diffusion (extracellular to periplasm), encoded by SDY_2328 or SDY_0861.
- 3'-AMP [extracellular space] <=> 3'-AMP [periplasm]. 3AMP transport via diffusion (extracellular to periplasm), encoded by SDY_2328 or SDY_0861.
- 3'-cmp [extracellular space] <=> 3'-cmp [periplasm]. 3CMP transport via diffusion (extracellular to periplasm), encoded by SDY_2328 or SDY_0861.
- 3'-GMP [extracellular space] <=> 3'-GMP [periplasm]. 3GMP transport via diffusion (extracellular to periplasm), encoded by SDY_2328 or SDY_0861.
- 3-Hydroxypropanoate [extracellular space] <=> 3-Hydroxypropanoate [periplasm]. 3-hydroxypropionate transport via diffusion (extracellular to periplasm), encoded by SDY_2328 or SDY_0861.
- L-alanine-D-glutamate-meso-2,6-diaminoheptanedioate [extracellular space] <=> L-alanine-D-glutamate-meso-2,6-diaminoheptanedioate [periplasm]. LalaDgluMdap (tripeptide) transport via diffusion (extracellular to periplasm), encoded by SDY_2328 or SDY_0861.
- 3'-UMP [extracellular space] <=> 3'-UMP [periplasm]. 3UMP transport via diffusion (extracellular to periplasm), encoded by SDY_2328 or SDY_0861.
- 4-Hydroxyphenylacetaldehyde [extracellular space] <=> 4-Hydroxyphenylacetaldehyde [periplasm]. 4-hydroxyphenylacetaldehyde transport via diffusion (extracellular to periplasm), encoded by SDY_2328 or SDY_0861.
- L-alanine-D-glutamate-meso-2,6-diaminoheptanedioate-D-alanine [extracellular space] <=> L-alanine-D-glutamate-meso-2,6-diaminoheptanedioate-D-alanine [periplasm]. LalaDgluMdapDala (pentapeptide) transport via diffusion (extracellular to periplasm), encoded by SDY_2328 or SDY_0861.
- 5-Dehydro-D-gluconate [extracellular space] <=> 5-Dehydro-D-gluconate [periplasm]. 5-Dehydro-D-gluconate transport via diffusion (extracellular to periplasm), encoded by SDY_2328 or SDY_0861.
- 5-Methylthio-D-ribose [extracellular space] <=> 5-Methylthio-D-ribose [periplasm]. 5-Methylthio-D-ribose transport via proton diffusion (extracellular to periplasm), encoded by SDY_2328 or SDY_0861.
- 4-Aminobutanoate [extracellular space] <=> 4-Aminobutanoate [periplasm]. 4-aminobutyrate transport via diffusion (extracellular to periplasm), encoded by SDY_2328 or SDY_0861.
- Acetoacetate [extracellular space] <=> Acetoacetate [periplasm]. acetoacetate transport via diffusion (extracellular to periplasm), encoded by SDY_2328 or SDY_0861.
- Acetaldehyde [extracellular space] <=> Acetaldehyde [periplasm]. acetaldehyde transport via diffusion (extracellular to periplasm), encoded by SDY_2328 or SDY_0861.
- N-Acetyl-D-galactosamine 1-phosphate [extracellular space] <=> N-Acetyl-D-galactosamine 1-phosphate [periplasm]. N-acetyl-D-galactosamine 1-phosphate transport via diffusion (extracellular to periplasm), encoded by SDY_2328 or SDY_0861.
- N-Acetyl-D-galactosamine [extracellular space] <=> N-Acetyl-D-galactosamine [periplasm]. N-acetyl-D-galactosamine transport via diffusion (extracellular to periplasm), encoded by SDY_2328 or SDY_0861.
- N-Acetyl-D-glucosamine 1-phosphate [extracellular space] <=> N-Acetyl-D-glucosamine 1-phosphate [periplasm]. N-acetyl-D-glucosamine 1-phosphate transport via diffusion (extracellular to periplasm), encoded by SDY_2328 or SDY_0861.
- N-Acetyl-D-glucosamine [extracellular space] <=> N-Acetyl-D-glucosamine [periplasm]. N-Acetyl-D-glucosamine transport via diffusion (extracellular to periplasm), encoded by SDY_2328 or SDY_0861.
- N-Acetyl-D-mannosamine [extracellular space] <=> N-Acetyl-D-mannosamine [periplasm]. N-acetyl-D-mannosamine transport via diffusion (extracellular to periplasm), encoded by SDY_2328 or SDY_0861.
- N-Acetylmuramate [extracellular space] => N-Acetylmuramate [periplasm]. N-acetylmuramate transport via diffusion (extracellular to periplasm), encoded by SDY_2328 or SDY_0861.
- O-Acetyl-L-serine [extracellular space] <=> O-Acetyl-L-serine [periplasm]. O-Acetyl-L-serine transport via diffusion (extracellular to periplasm), encoded by SDY_0861 or SDY_2328.
- Acetate [extracellular space] <=> Acetate [periplasm]. Acetate transport via diffusion (extracellular to periplasm), encoded by SDY_2328 or SDY_0861.
- Adenine [extracellular space] <=> Adenine [periplasm]. adenine transport via diffusion (extracellular to periplasm), encoded by SDY_2328 or SDY_0861.
- Agmatine [extracellular space] <=> Agmatine [periplasm]. agmatine transport via diffusion (extracellular to periplasm), encoded by SDY_2328 or SDY_0861.
- 2-Oxoglutarate [extracellular space] <=> 2-Oxoglutarate [periplasm]. alpha-ketoglutarate transport via diffusion (extracellular to periplasm), encoded by SDY_2328 or SDY_0861.
- D-Alanyl-D-alanine [extracellular space] <=> D-Alanyl-D-alanine [periplasm]. D-alanyl-D-alanine (DalaDala) transport via diffusion (extracellular to periplasm), encoded by SDY_2328 or SDY_0861.
- L-Alanine [extracellular space] <=> L-Alanine [periplasm]. L-alanine transport via diffusion (extracellular to periplasm), encoded by SDY_2328 or SDY_0861.
- Allantoin [extracellular space] <=> Allantoin [periplasm]. allantoin transport via diffusion (extracellular to periplasm), encoded by SDY_2328 or SDY_0861.
- D-Allose [extracellular space] <=> D-Allose [periplasm]. Allose transport via diffusion (extracellular to periplasm), encoded by SDY_2328 or SDY_0861.
- AMP [extracellular space] <=> AMP [periplasm]. AMP transport via diffusion (extracellular to periplasm), encoded by SDY_0861 or SDY_2328.
- N-Acetyl-D-glucosamine(anhydrous)N-Acetylmuramic acid [extracellular space] <=> N-Acetyl-D-glucosamine(anhydrous)N-Acetylmuramic acid [periplasm]. GlcNAc-anhMurNAc transport via diffusion (extracellular to periplasm), encoded by SDY_2328 or SDY_0861.
- Arbutin [extracellular space] => Arbutin [periplasm]. arbutin transport via diffusion (extracellular to periplasm), encoded by SDY_0861 or SDY_2328.
- L-Arabinose [extracellular space] <=> L-Arabinose [periplasm]. L-arabinose transport via diffusion (extracellular to periplasm), encoded by SDY_2328 or SDY_0861.
- L-Arginine [extracellular space] <=> L-Arginine [periplasm]. L-arginine transport via diffusion (extracellular to periplasm), encoded by SDY_2328 or SDY_0861.
- L-Ascorbate [extracellular space] <=> L-Ascorbate [periplasm]. L-ascorbate transport via diffusion (extracellular to periplasm), encoded by SDY_2328 or SDY_0861.
- L-Asparagine [extracellular space] <=> L-Asparagine [periplasm]. L-asparagine transport via diffusion (extracellular to periplasm), encoded by SDY_2328 or SDY_0861.
- arsenite [extracellular space] <=> arsenite [periplasm]. arsenite transport via diffusion (extracellular to periplasm), encoded by SDY_2328 or SDY_0861.
- L-Aspartate [extracellular space] <=> L-Aspartate [periplasm]. L-aspartate transport via diffusion (extracellular to periplasm), encoded by SDY_2328 or SDY_0861.
- beta-Alanine [extracellular space] <=> beta-Alanine [periplasm]. beta-alanine transport via diffusion (extracellular to periplasm), encoded by SDY_2328 or SDY_0861.
- Biotin [extracellular space] <=> Biotin [periplasm]. Biotin transport via diffusion (extracellular to periplasm), encoded by SDY_0861 or SDY_2328.
- butanesulfonate [extracellular space] <=> butanesulfonate [periplasm]. butanesulfonate transport via diffusion (extracellular to periplasm), encoded by SDY_2328 or SDY_0861.
- Butyrate (n-C4:0) [extracellular space] <=> Butyrate (n-C4:0) [periplasm]. Butyrate transport via diffusion (extracellular to periplasm), encoded by SDY_2328 or SDY_0861.
- Calcium [extracellular space] <=> Calcium [periplasm]. calcium (Ca+2) transport via diffusion (extracellular to periplasm) (EC 3.6.3.8), encoded by SDY_2328 or SDY_0861.
- Cadmium [extracellular space] <=> Cadmium [periplasm]. cadmium (Cd+2) transport via diffusion (extracellular to periplasm), encoded by SDY_2328 or SDY_0861.
- Cys-Gly [extracellular space] <=> Cys-Gly [periplasm]. L-Cysteinylglycine transport via diffusion (extracellular to periplasm), encoded by SDY_2328 or SDY_0861.
- Choline [extracellular space] <=> Choline [periplasm]. choline transport via diffusion (extracellular to periplasm), encoded by SDY_2328 or SDY_0861.
- N,N'-diacetylchitobiose [extracellular space] <=> N,N'-diacetylchitobiose [periplasm]. chitobiose transport via diffusion (extracellular to periplasm), encoded by SDY_0861 or SDY_2328.
- Citrate [extracellular space] <=> Citrate [periplasm]. citrate transport via diffusion (extracellular to periplasm), encoded by SDY_2328 or SDY_0861.
- Chloride [extracellular space] <=> Chloride [periplasm]. chloride (Cl-1) transport via diffusion (extracellular to periplasm), encoded by SDY_2328 or SDY_0861.
- CMP [extracellular space] <=> CMP [periplasm]. CMP transport via diffusion (extracellular to periplasm), encoded by SDY_2328 or SDY_0861.
- Chloramphenicol [extracellular space] <=> Chloramphenicol [periplasm]. Chloramphenicol transport via diffusion (extracellular to periplasm), encoded by SDY_0861 or SDY_2328.
- CO2 [extracellular space] <=> CO2 [periplasm]. CO2 transport via diffusion (extracellular to periplasm), encoded by SDY_2328 or SDY_0861.
- Co2+ [extracellular space] <=> Co2+ [periplasm]. cobalt (Co+2) transport via diffusion (extracellular to periplasm), encoded by SDY_2328 or SDY_0861.
- D-Carnitine [extracellular space] <=> D-Carnitine [periplasm]. D-carnitine transport via diffusion (extracellular to periplasm), encoded by SDY_0861 or SDY_2328.
- L-Carnitine [extracellular space] <=> L-Carnitine [periplasm]. L-carnitine transport via diffusion (extracellular to periplasm), encoded by SDY_2328 or SDY_0861.
- Cytosine [extracellular space] <=> Cytosine [periplasm]. cytosine transport via diffusion (extracellular to periplasm), encoded by SDY_2328 or SDY_0861.
- Cu2+ [extracellular space] <=> Cu2+ [periplasm]. copper (Cu+2) transport via diffusion (extracellular to periplasm), encoded by SDY_0861 or SDY_2328.
- Cu+ [extracellular space] <=> Cu+ [periplasm]. copper (Cu+1) transport via diffusion (extracellular to periplasm), encoded by SDY_2328 or SDY_0861.
- Hydrogen cyanide [extracellular space] <=> Hydrogen cyanide [periplasm]. Cyanide transport via diffusion (extracellular to periplasm), encoded by SDY_2328 or SDY_0861.
- Cyanate [extracellular space] <=> Cyanate [periplasm]. Cyanate transport via diffusion (extracellular to periplasm), encoded by SDY_2328 or SDY_0861.
- D-Cysteine [extracellular space] <=> D-Cysteine [periplasm]. D-cysteine transport via diffusion (extracellular to periplasm), encoded by SDY_2328 or SDY_0861.
- L-Cysteine [extracellular space] <=> L-Cysteine [periplasm]. L-cysteine transport via diffusion (extracellular to periplasm), encoded by SDY_2328 or SDY_0861.
- Cytidine [extracellular space] <=> Cytidine [periplasm]. cytidine transport via diffusion (extracellular to periplasm), encoded by SDY_2328 or SDY_0861.
- D-Lactate [extracellular space] <=> D-Lactate [periplasm]. D-lactate transport via diffusion (extracellular to periplasm), encoded by SDY_2328 or SDY_0861.
- D-Alanine [extracellular space] <=> D-Alanine [periplasm]. D-Alanine transport via diffusion (extracellular to periplasm), encoded by SDY_2328 or SDY_0861.
- dAMP [extracellular space] <=> dAMP [periplasm]. dAMP transport via diffusion (extracellular to periplasm), encoded by SDY_2328 or SDY_0861.
- 1,5-Diaminopentane [extracellular space] <=> 1,5-Diaminopentane [periplasm]. 1,5-Diaminopentane transport via diffusion (extracellular to periplasm), encoded by SDY_2328 or SDY_0861.
- Decanoate (n-C10:0) [extracellular space] <=> Decanoate (n-C10:0) [periplasm]. Decanoate transport via diffusion (extracellular to periplasm), encoded by SDY_2328 or SDY_0861.
- dCMP [extracellular space] <=> dCMP [periplasm]. dCMP transport via diffusion (extracellular to periplasm), encoded by SDY_2328 or SDY_0861.
- 2-Dehydro-3-deoxy-D-gluconate [extracellular space] <=> 2-Dehydro-3-deoxy-D-gluconate [periplasm]. 2-dehydro-3-deoxy-D-gluconate transport via diffusion (extracellular to periplasm), encoded by SDY_2328 or SDY_0861.
- dGMP [extracellular space] <=> dGMP [periplasm]. dGMP transport via diffusion (extracellular to periplasm), encoded by SDY_2328 or SDY_0861.
- Deoxyguanosine [extracellular space] <=> Deoxyguanosine [periplasm]. deoxyguanosine transport via diffusion (extracellular to periplasm), encoded by SDY_2328 or SDY_0861.
- Dihydroxyacetone [extracellular space] <=> Dihydroxyacetone [periplasm]. Dihydroxyacetone transport via diffusion (extracellular to periplasm), encoded by SDY_2328 or SDY_0861.
- dIMP [extracellular space] <=> dIMP [periplasm]. dIMP transport via diffusion (extracellular to periplasm), encoded by SDY_2328 or SDY_0861.
- Deoxyinosine [extracellular space] <=> Deoxyinosine [periplasm]. deoxyinosine transport via diffusion (extracellular to periplasm), encoded by SDY_2328 or SDY_0861.
- Dimethyl sulfoxide [extracellular space] <=> Dimethyl sulfoxide [periplasm]. Dimethyl sulfoxide transport via diffusion (extracellular to periplasm), encoded by SDY_2328 or SDY_0861.
- Dimethyl sulfide [extracellular space] <=> Dimethyl sulfide [periplasm]. Dimethyl sulfide transport via diffusion (extracellular to periplasm), encoded by SDY_2328 or SDY_0861.
- Dopamine [extracellular space] <=> Dopamine [periplasm]. dopamine transport via diffusion (extracellular to periplasm), encoded by SDY_2328 or SDY_0861.
- doxorubicin [extracellular space] <=> doxorubicin [periplasm]. Doxorubicin transport via diffusion (extracellular to periplasm), encoded by SDY_0861 or SDY_2328.
- D-Serine [extracellular space] <=> D-Serine [periplasm]. D-serine transport via diffusion (extracellular to periplasm), encoded by SDY_2328 or SDY_0861.
- dTMP [extracellular space] <=> dTMP [periplasm]. dTMP transport via diffusion (extracellular to periplasm), encoded by SDY_2328 or SDY_0861.
- dUMP [extracellular space] <=> dUMP [periplasm]. dUMP transport via diffusion (extracellular to periplasm), encoded by SDY_2328 or SDY_0861.
- Ethanolamine [extracellular space] <=> Ethanolamine [periplasm]. ethanolamine transport via diffusion (extracellular), encoded by SDY_2328 or SDY_0861.
- ethanesulfonate [extracellular space] <=> ethanesulfonate [periplasm]. ethanesulfonate transport via diffusion (extracellular to periplasm), encoded by SDY_2328 or SDY_0861.
- Ethanol [extracellular space] <=> Ethanol [periplasm]. ethanol transport via diffusion (extracellular to periplasm), encoded by SDY_2328 or SDY_0861.
- D-Fructose 6-phosphate [extracellular space] <=> D-Fructose 6-phosphate [periplasm]. fructose 6-phosphate transport via diffusion (extracellular to periplasm), encoded by SDY_2328 or SDY_0861.
- Formaldehyde [extracellular space] <=> Formaldehyde [periplasm]. formaldehyde transport via diffusion (extracellular to periplasm), encoded by SDY_2328 or SDY_0861.
- Fe2+ [extracellular space] <=> Fe2+ [periplasm]. iron (II) transport via diffusion (extracellular to periplasm), encoded by SDY_2328 or SDY_0861.
- Fe3+ [extracellular space] <=> Fe3+ [periplasm]. iron (III) transport via diffusion (extracellular to periplasm), encoded by SDY_2328 or SDY_0861.
- Formate [extracellular space] <=> Formate [periplasm]. formate transport via diffusion (extracellular to periplasm), encoded by SDY_2328 or SDY_0861.
- fructoselysine [extracellular space] <=> fructoselysine [periplasm]. fructoselysine transporter via diffusion (extracellular), encoded by SDY_2328 or SDY_0861.
- D-Fructuronate [extracellular space] <=> D-Fructuronate [periplasm]. D-fructuronate transport via diffusion (extracellular), encoded by SDY_2328 or SDY_0861.
- D-Fructose [extracellular space] <=> D-Fructose [periplasm]. D-fructose transport via diffusion (extracellular to periplasm), encoded by SDY_2328 or SDY_0861.
- L-Fucose [extracellular space] <=> L-Fucose [periplasm]. L-fucose transport via diffusion (extracellular to periplasm), encoded by SDY_2328 or SDY_0861.
- Fumarate [extracellular space] <=> Fumarate [periplasm]. Fumarate transport via diffusion (extracellular to periplasm), encoded by SDY_2328 or SDY_0861.
- fusidic acid [extracellular space] <=> fusidic acid [periplasm]. Fusidic acid transport via diffusion (extracellular to periplasm), encoded by SDY_0861 or SDY_2328.
- D-Glucose 1-phosphate [extracellular space] <=> D-Glucose 1-phosphate [periplasm]. D-glucose 1-phosphate transport via diffusion, encoded by SDY_2328 or SDY_0861.
- sn-Glycero-3-phosphocholine [extracellular space] <=> sn-Glycero-3-phosphocholine [periplasm]. glycero-3-phosphocholine transport via diffusion (extracellular to periplasm), encoded by SDY_2328 or SDY_0861.
- sn-Glycero-3-phosphoethanolamine [extracellular space] <=> sn-Glycero-3-phosphoethanolamine [periplasm]. glycero-3-phosphoethanolamine transport via diffusion (extracellular to periplasm), encoded by SDY_2328 or SDY_0861.
- Glycerophosphoglycerol [extracellular space] <=> Glycerophosphoglycerol [periplasm]. glycerophoglycerol transport via diffusion (extracellular to periplasm), encoded by SDY_2328 or SDY_0861.
- sn-Glycero-3-phospho-1-inositol [extracellular space] <=> sn-Glycero-3-phospho-1-inositol [periplasm]. glycero-3-phospho-1-inositol transport via diffusion (extracellular to periplasm), encoded by SDY_2328 or SDY_0861.
- Glycerophosphoserine [extracellular space] <=> Glycerophosphoserine [periplasm]. glycerophosphserine transport via diffusion (extracellular to periplasm), encoded by SDY_2328 or SDY_0861.
- D-Glucose 6-phosphate [extracellular space] <=> D-Glucose 6-phosphate [periplasm]. glucose 6-phosphate transport via diffusion (extracellular to periplasm), encoded by SDY_2328 or SDY_0861.
- alpha-D-Galactose 1-phosphate [extracellular space] <=> alpha-D-Galactose 1-phosphate [periplasm]. D-galactose 1-phosphate transport via diffusion (extracellular to periplasm), encoded by SDY_2328 or SDY_0861.
- beta D-Galactose [extracellular space] <=> beta D-Galactose [periplasm]. beta D-galactose transport via diffusion (extracellular to periplasm), encoded by SDY_2328 or SDY_0861.
- L-Galactonate [extracellular space] <=> L-Galactonate [periplasm]. L-galactonate transport via diffusion (extracellular to periplasm), encoded by SDY_0861 or SDY_2328.
- D-Galactonate [extracellular space] <=> D-Galactonate [periplasm]. D-galactonate transport via diffusion (extracellular to periplasm), encoded by SDY_2328 or SDY_0861.
- D-Galactarate [extracellular space] <=> D-Galactarate [periplasm]. D-galactarte transport via diffusion (extracellular to periplasm), encoded by SDY_2328 or SDY_0861.
- Galactitol [extracellular space] <=> Galactitol [periplasm]. Galactitol transport via diffusion (extracellular to periplasm), encoded by SDY_2328 or SDY_0861.
- D-Galacturonate [extracellular space] <=> D-Galacturonate [periplasm]. D-galacturonate transport via diffusion (extracellular to periplasm), encoded by SDY_2328 or SDY_0861.
- D-Galactose [extracellular space] <=> D-Galactose [periplasm]. D-galactose transport via diffusion (extracellular to periplasm), encoded by SDY_2328 or SDY_0861.
- D-Glucosamine 6-phosphate [extracellular space] <=> D-Glucosamine 6-phosphate [periplasm]. D-glucosamine 6-phosphate transport via diffusion (extracellular to periplasm), encoded by SDY_2328 or SDY_0861.
- D-Glucosamine [extracellular space] <=> D-Glucosamine [periplasm]. D-glucosamine transport via diffusion (extracellular to periplasm), encoded by SDY_2328 or SDY_0861.
- gamma-butyrobetaine [extracellular space] <=> gamma-butyrobetaine [periplasm]. gamma-butyrobetaine transport via diffusion (extracellular to periplasm), encoded by SDY_2328 or SDY_0861.
- GDP [extracellular space] <=> GDP [periplasm]. GDP transport via diffusion (extracellular to periplasm), encoded by SDY_0861 or SDY_2328.
- D-Gluconate [extracellular space] <=> D-Gluconate [periplasm]. D-gluconate transport via diffusion (extracellular to periplasm), encoded by SDY_2328 or SDY_0861.
- D-Glucarate [extracellular space] <=> D-Glucarate [periplasm]. D-glucarate transport via diffusion (extracellular to periplasm), encoded by SDY_2328 or SDY_0861.
- D-Glucuronate 1-phosphate [extracellular space] <=> D-Glucuronate 1-phosphate [periplasm]. D-glucuronate 1-phosphate transport via diffusion (extracellular to periplasm), encoded by SDY_2328 or SDY_0861.
- D-Glucuronate [extracellular space] <=> D-Glucuronate [periplasm]. D-glucuronat transport via diffusion (extracellular to periplasm), encoded by SDY_2328 or SDY_0861.
- D-Glucose [extracellular space] <=> D-Glucose [periplasm]. glucose transport via diffusion (extracellular to periplasm), encoded by SDY_2328 or SDY_0861.
- L-Glutamine [extracellular space] <=> L-Glutamine [periplasm]. L-glutamine transport via diffusion (extracellular to periplasm), encoded by SDY_2328 or SDY_0861.
- L-Glutamate [extracellular space] <=> L-Glutamate [periplasm]. L-glutamate transport via diffusion (extracellular to periplasm), encoded by SDY_2328 or SDY_0861.
- D-Glyceraldehyde [extracellular space] <=> D-Glyceraldehyde [periplasm]. Glyceraldehyde transport via diffusion (extracellular to periplasm), encoded by SDY_2328 or SDY_0861.
- Glycine betaine [extracellular space] <=> Glycine betaine [periplasm]. Glycine betaine transport via diffusion (extracellular to periplasm), encoded by SDY_2328 or SDY_0861.
- Glycerol 2-phosphate [extracellular space] <=> Glycerol 2-phosphate [periplasm]. Glycerol-2-phosphate transport via diffusion (extracellular to periplasm), encoded by SDY_0861 or SDY_2328.